Arginine and proline metabolism in Coxiella burnetii RSA 493
Subsystem of Coxiella_burnetii_RSA_493_SEED_model (dengxiao01/model_contorl), a genome-scale metabolic model of Coxiella burnetii RSA 493. It holds 14 reactions and 10 genes.
The model file names no subsystems; reactions are grouped by the subsystem or pathway that their identifiers have in BiGG, VMH, KEGG or MetaCyc, so a group may be only a fragment of its pathway.

reaction | equation | compartment | EC | gene rule | PMID
mnxr102209c3 | H(+) + L-ornithine -> putrescine + CO2 | cytoplasm | 4.1.1.17, 4.1.1.19, 4.1.1.86 | peg.694 | -
mnxr95554c3 | urea + putrescine <-> agmatine + H2O | cytoplasm | 3.5.3.1, 3.5.3.11 | peg.692 | -
mnxr102218c3 | L-ornithine -> L-proline + NH4(+) | cytoplasm | 4.3.1.12 | peg.1652 | -
mnxr102302c3 | (S)-1-pyrroline-5-carboxylate + 2 H(+) + NADPH <-> L-proline + NADP(+) | cytoplasm | 1.5.1.2 | peg.2004 | -
mnxr192608c3 | (S)-1-pyrroline-5-carboxylate + FADH2 <-> FAD + L-proline | cytoplasm | 1.5.99.8 | peg.603 | -
mnxr104541c3 | succinate semialdehyde + NADP(+) + H2O <-> 2 H(+) + succinate + NADPH | cytoplasm | 1.1.1.21, 1.2.1.16, 1.2.1.26, 1.2.1.79 | peg.1143 | -
mnxr104540c3 | NADH + 2 H(+) + succinate <-> succinate semialdehyde + NAD(+) + H2O | cytoplasm | 1.2.1.16, 1.2.1.24, 1.2.1.26, 1.2.1.3, 1.2.1.79, 1.2.1.88 | peg.1143 | -
mnxr102301c3 | NADH + H(+) + L-glutamate <-> (S)-1-pyrroline-5-carboxylate + NAD(+) + 2 H2O | cytoplasm | 1.2.1.3, 1.2.1.88, 1.5.1.12 | peg.603 | -
mnxr148082c3 | 2-oxoglutarate + (4S)-4-hydroxy-L-glutamate <-> L-glutamate + 4-hydroxy-2-oxoglutarate | cytoplasm | 2.6.1.23 | peg.493 | -
mnxr148091c3 | FADH2 + (3R,5S)-1-pyrroline-3-hydroxy-5-carboxylate <-> FAD + trans-4-hydroxy-L-proline | cytoplasm | 1.5.-.- | peg.603 | -
mnxr188856c3 | acetyl-CoA + spermidine -> H(+) + N(1)-acetylspermidine + CoA | cytoplasm | 2.3.1.57 | peg.1604 | -
mnxr188858c3 | acetyl-CoA + spermidine -> N(8)-acetylspermidine + H(+) + CoA | cytoplasm | 2.3.1.57, 2.6.1.29 | peg.1604 | -
mnxr95940c3 | H(+) + L-arginine -> CO2 + agmatine | cytoplasm | 4.1.1.19 | peg.694 | -
mnxr96485c3 | L-glutamine + 2 ATP + hydrogencarbonate + H2O -> carbamoyl phosphate + 2 H(+) + 2 ADP + L-glutamate + phosphate | cytoplasm | 6.3.4.16, 6.3.5.5 | peg.1218 and peg.1219 | -